One subsystem of Faecimonas_intestinavium_corn_gapFilled_adapted (ParkinsonLab/Chicken_microbiome), a genome-scale metabolic model of an organism or community that the file does not name: 6 reactions and 1 gene.

1. Dodecanoyl-[acyl-carrier-protein] hydrolase, EC 3.1.2.21
   H2O + Dodecanoyl-ACP => H+ + ACP + ddca  (cytosol)
   Genes: k141_602_8278_6113

2. fatty-acyl-ACP hydrolase, EC 3.1.2.14
   H2O + Decanoyl-ACP => H+ + ACP + Decanoate  (cytosol)

3. fatty-acyl-ACP hydrolase, EC 3.1.2.14
   H2O + Myristoyl-ACP => H+ + ACP + Myristic acid  (cytosol)

4. fatty-acyl-ACP hydrolase, EC 3.1.2.14
   H2O + Octanoyl-ACP => H+ + ACP + octanoate  (cytosol)

5. fatty-acyl-ACP hydrolase, EC 3.1.2.14
   H2O + Octadecanoyl-ACP => H+ + ACP + ocdca  (cytosol)

6. RXN-9548, EC 3.1.2.14
   H2O + Stearoyl-[acyl-carrier protein] => H+ + ACP + ocdca  (cytosol)

Subsystem: acyl-[acyl-carrier protein] thioesterase pathway